One subsystem of AGORA2 Staphylococcus aureus M0144, a genome-scale metabolic model of Staphylococcus aureus M0144, version 2.01: 190 reactions and 146 genes (part 1 of 2).

1. 2-Oxobutanoate transport via proton symport, reversible
   2-Oxobutanoate [extracellular space] + H+ [extracellular space] ⇌ 2-Oxobutanoate [cytosol] + H+ [cytosol]

2. Acetaldehyde Reversible Transport
   Acetaldehyde [extracellular space] ⇌ Acetaldehyde [cytosol]
   MetaNetX MNXR95212

3. N-Acetyl-D-glucosamine transport via PEP:Pyr PTS, EC 2.7.1.69
   N-acetyl-D-glucosamine [extracellular space] + Phosphoenolpyruvate [cytosol] → N-acetyl-D-glucosamine 6-phosphate(2-) [cytosol] + Pyruvate [cytosol]
   Genes: unknown gene and UG5_RS13005 and (UG5_RS09160 or UG5_RS16540) and (UG5_RS09160 or UG5_RS16540)
   MetaNetX MNXR81468

4. N-acetylneuraminic acid uptake via ABC transporter
   N-acetylneuraminate [extracellular space] + ATP [cytosol] + H2O [cytosol] → N-acetylneuraminate [cytosol] + ADP [cytosol] + H+ [cytosol] + phosphate [cytosol]

5. R acetoin diffusion
   (R)-Acetoin [extracellular space] ⇌ (R)-Acetoin [cytosol]

6. acetate transporter
   Acetate [extracellular space] ⇌ Acetate [cytosol]

7. Adenosine Transport Cnt3
   Adenosine [extracellular space] + H+ [extracellular space] ⇌ Adenosine [cytosol] + H+ [cytosol]
   Genes: UG5_RS10355
   MetaNetX MNXR491

8. 2-oxoglutarate reversible transport via symport
   2-Oxoglutarate [extracellular space] + H+ [extracellular space] ⇌ 2-Oxoglutarate [cytosol] + H+ [cytosol]
   Genes: UG5_RS07830
   MetaNetX MNXR599

9. L-alanyl-L-aspartate transport via ABC system
   L-alanyl-L-aspartate [extracellular space] + ATP [cytosol] + H2O [cytosol] → ADP [cytosol] + L-alanyl-L-aspartate [cytosol] + H+ [cytosol] + phosphate [cytosol]
   Genes: (UG5_RS12565 or UG5_RS12545) or (UG5_RS12575 or UG5_RS12535) or (UG5_RS12560 or UG5_RS12540) or UG5_RS06725 or (UG5_RS12555 or UG5_RS09020 or UG5_RS12550)
   MetaNetX MNXR66728

10. L-alanyl-L-glutamine transport via ABC system
   L-alanyl-L-glutamine [extracellular space] + ATP [cytosol] + H2O [cytosol] → ADP [cytosol] + L-alanyl-L-glutamine [cytosol] + H+ [cytosol] + phosphate [cytosol]
   Genes: (UG5_RS12565 or UG5_RS12545) or (UG5_RS12535 or UG5_RS12575) or (UG5_RS12560 or UG5_RS12540) or UG5_RS06725 or (UG5_RS09020 or UG5_RS12555 or UG5_RS12550)
   MetaNetX MNXR66733

11. L-alanyl-L-glutamate transport via ABC system
   L-alanyl-L-glutamate [extracellular space] + ATP [cytosol] + H2O [cytosol] → ADP [cytosol] + L-alanyl-L-glutamate [cytosol] + H+ [cytosol] + phosphate [cytosol]
   Genes: (UG5_RS12565 or UG5_RS12545) or (UG5_RS12575 or UG5_RS12535) or (UG5_RS12540 or UG5_RS12560) or UG5_RS06725 or (UG5_RS12550 or UG5_RS12555 or UG5_RS09020)
   MetaNetX MNXR27782

12. L-alanylglycine transport via ABC system
   L-alanylglycine [extracellular space] + ATP [cytosol] + H2O [cytosol] → ADP [cytosol] + L-alanylglycine [cytosol] + H+ [cytosol] + phosphate [cytosol]
   Genes: (UG5_RS12565 or UG5_RS12545) or (UG5_RS12575 or UG5_RS12535) or (UG5_RS12540 or UG5_RS12560) or UG5_RS06725 or (UG5_RS12550 or UG5_RS09020 or UG5_RS12555)
   MetaNetX MNXR66734

13. L-alanyl-L-histidine transport via ABC system
   L-alanyl-L-histidine [extracellular space] + ATP [cytosol] + H2O [cytosol] → ADP [cytosol] + L-alanyl-L-histidine [cytosol] + H+ [cytosol] + phosphate [cytosol]
   Genes: (UG5_RS12545 or UG5_RS12565) or (UG5_RS12575 or UG5_RS12535) or (UG5_RS12560 or UG5_RS12540) or UG5_RS06725 or (UG5_RS12555 or UG5_RS09020 or UG5_RS12550)
   MetaNetX MNXR66735

14. L-alanyl-L-leucine transport via ABC system
   L-alanyl-L-leucine [extracellular space] + ATP [cytosol] + H2O [cytosol] → ADP [cytosol] + L-alanyl-L-leucine [cytosol] + H+ [cytosol] + phosphate [cytosol]
   Genes: (UG5_RS12565 or UG5_RS12545) or (UG5_RS12535 or UG5_RS12575) or (UG5_RS12540 or UG5_RS12560) or UG5_RS06725 or (UG5_RS12550 or UG5_RS12555 or UG5_RS09020)
   MetaNetX MNXR66736

15. Transport of Alanine via Pat4
   L-alanine [extracellular space] ⇌ L-alanine [cytosol]
   Genes: 1158511.3.504.peg or 1158511.3.2478.peg

16. L-alanyl-L-threonine transport via ABC system
   L-alanyl-L-threonine [extracellular space] + ATP [cytosol] + H2O [cytosol] → ADP [cytosol] + L-alanyl-L-threonine [cytosol] + H+ [cytosol] + phosphate [cytosol]
   Genes: (UG5_RS12565 or UG5_RS12545) or (UG5_RS12575 or UG5_RS12535) or (UG5_RS12560 or UG5_RS12540) or UG5_RS06725 or (UG5_RS12550 or UG5_RS12555 or UG5_RS09020)
   MetaNetX MNXR79909

17. L-alanine transport in via proton symport
   L-alanine [extracellular space] + H+ [extracellular space] → L-alanine [cytosol] + H+ [cytosol]
   Genes: UG5_RS14440

18. Alanine-Sodium Symporter
   L-alanine [extracellular space] + Sodium [extracellular space] → L-alanine [cytosol] + Sodium [cytosol]
   Genes: UG5_RS12660
   MetaNetX MNXR95692

19. arbutin transport via PEP:Pyr PTS
   Arbutin [extracellular space] + Phosphoenolpyruvate [cytosol] → Arbutin 6-phosphate [cytosol] + Pyruvate [cytosol]
   Genes: unknown genes and UG5_RS13005 and unknown gene
   MetaNetX MNXR27756

20. L-arabinose transport via ABC system, EC 3.6.3.17
   L-arabinose [extracellular space] + ATP [cytosol] + H2O [cytosol] → ADP [cytosol] + L-arabinose [cytosol] + H+ [cytosol] + phosphate [cytosol]
   Genes: UG5_RS08905
   MetaNetX MNXR774

21. L-arginine transport via ABC system, EC 3.6.3.21
   L-arginine [extracellular space] + ATP [cytosol] + H2O [cytosol] → ADP [cytosol] + L-arginine [cytosol] + H+ [cytosol] + phosphate [cytosol]
   Genes: 1158511.3.2636_30.peg
   MetaNetX MNXR785

22. Y+Lat2 Utilized Transport
   L-arginine [extracellular space] + Ornithine [cytosol] ⇌ L-arginine [cytosol] + Ornithine [extracellular space]
   Genes: 1158511.3.1887.peg or 1158511.3.694.peg or 1158511.3.832.peg
   MetaNetX MNXR30738

23. arsenobetaine transport in via ABC system
   Arsenobetaine [extracellular space] + ATP [cytosol] + H2O [cytosol] → ADP [cytosol] + Arsenobetaine [cytosol] + H+ [cytosol] + phosphate [cytosol]
   Genes: unknown gene and UG5_RS11340 and unknown gene
   MetaNetX MNXR79898

24. arsenobetaine transport in via proton symport
   Arsenobetaine [extracellular space] + H+ [extracellular space] ⇌ Arsenobetaine [cytosol] + H+ [cytosol]
   Genes: UG5_RS14405 or UG5_RS05365
   MetaNetX MNXR79899

25. arsenite transport via diffusion
   arsenite [extracellular space] ⇌ arsenite [cytosol]
   Genes: UG5_RS16765
   MetaNetX MNXR854

26. Arsenate transport via permease
   arsenate [extracellular space] ⇌ arsenate [cytosol]
   Genes: UG5_RS16765
   MetaNetX MNXR66725

27. L-aspartate reversible transport via proton symport
   L-aspartate [extracellular space] + H+ [extracellular space] ⇌ L-aspartate [cytosol] + H+ [cytosol]
   Genes: UG5_RS06315
   MetaNetX MNXR873

28. Biotin transport via ABC system
   ATP [cytosol] + Biotin [extracellular space] + H2O [cytosol] → ADP [cytosol] + Biotin [cytosol] + H+ [cytosol] + phosphate [cytosol]
   MetaNetX MNXR27598

29. Benzamide transport via proton symport
   Benzamide [extracellular space] + H+ [extracellular space] ⇌ Benzamide [cytosol] + H+ [cytosol]

30. beta-glucuronidase reaction product export Benzoate
   benzoate [cytosol] → benzoate [extracellular space]

31. Calcium transport via proton antiport, irreversible
   calcium(2+) [extracellular space] + H+ [cytosol] → calcium(2+) [cytosol] + H+ [extracellular space]
   MetaNetX MNXR1036

32. cadmium transport out via ABC system, EC 3.6.3.3, 3.6.3.46
   ATP [cytosol] + Cadmium [cytosol] + H2O [cytosol] → ADP [cytosol] + Cadmium [extracellular space] + H+ [cytosol] + phosphate [cytosol]
   Genes: UG5_RS07160
   MetaNetX MNXR19981

33. L-cysteinylglycine transport via ABC system
   ATP [cytosol] + L-cysteinylglycine [extracellular space] + H2O [cytosol] → ADP [cytosol] + L-cysteinylglycine [cytosol] + H+ [cytosol] + phosphate [cytosol]
   Genes: (UG5_RS12565 or UG5_RS12545) or (UG5_RS12535 or UG5_RS12575) or (UG5_RS12560 or UG5_RS12540) or UG5_RS06725 or (UG5_RS12550 or UG5_RS09020 or UG5_RS12555)
   MetaNetX MNXR1130

34. choline transport via ABC system
   ATP [cytosol] + Choline [extracellular space] + H2O [cytosol] → ADP [cytosol] + Choline [cytosol] + H+ [cytosol] + phosphate [cytosol]
   Genes: (UG5_RS06630 and UG5_RS06625 and UG5_RS06620 and UG5_RS06635) or UG5_RS11345
   MetaNetX MNXR1145

35. choline transport via proton symport, reversible
   Choline [extracellular space] + H+ [extracellular space] ⇌ Choline [cytosol] + H+ [cytosol]
   Genes: UG5_RS07440
   MetaNetX MNXR1146

36. Choline ABC transport
   ATP [cytosol] + Choline sulfate [extracellular space] + H2O [cytosol] → ADP [cytosol] + Choline sulfate [cytosol] + H+ [cytosol] + phosphate [cytosol]
   Genes: UG5_RS06625 and UG5_RS06630 and UG5_RS06635 and UG5_RS06620
   MetaNetX MNXR1157

37. CO2 Transporter via Diffusion
   CO2 [extracellular space] ⇌ CO2 [cytosol]
   MetaNetX MNXR96810

38. cobalt transport in/out via permease (no H+)
   Co2+ [cytosol] ⇌ Co2+ [extracellular space]
   Genes: UG5_RS06135 or UG5_RS06285
   MetaNetX MNXR82021

39. L-carnitine transport via ABC system
   ATP [cytosol] + L-Carnitine [extracellular space] + H2O [cytosol] → ADP [cytosol] + L-Carnitine [cytosol] + H+ [cytosol] + phosphate [cytosol]
   Genes: UG5_RS06630 and UG5_RS06625 and UG5_RS06620 and UG5_RS06635
   MetaNetX MNXR93923

40. Crotono-betaine ABC transport
   ATP [cytosol] + crotonobetaine [extracellular space] + H2O [cytosol] → ADP [cytosol] + crotonobetaine [cytosol] + H+ [cytosol] + phosphate [cytosol]
   Genes: unknown gene and UG5_RS11340 and unknown gene
   MetaNetX MNXR1315

41. L-cysteine transport via ABC system, EC 3.6.3.21
   ATP [cytosol] + L-cysteine [extracellular space] + H2O [cytosol] → ADP [cytosol] + L-cysteine [cytosol] + H+ [cytosol] + phosphate [cytosol]
   Genes: UG5_RS06465
   MetaNetX MNXR1366

42. cytidine transport in via proton symport
   Cytidine [extracellular space] + H+ [extracellular space] → Cytidine [cytosol] + H+ [cytosol]
   Genes: UG5_RS10355
   MetaNetX MNXR97044

43. Cytidine Transport in via Sodium Symport
   Cytidine [extracellular space] + Sodium [extracellular space] → Cytidine [cytosol] + Sodium [cytosol]
   Genes: UG5_RS09385
   MetaNetX MNXR97045

44. diacetyl transport out via proton antiport
   Diacetyl [cytosol] + H+ [extracellular space] → Diacetyl [extracellular space] + H+ [cytosol]

45. deoxyadenosine transport in via proton symport reversible
   2-deoxyadenosine [extracellular space] + H+ [extracellular space] ⇌ 2-deoxyadenosine [cytosol] + H+ [cytosol]
   Genes: unknown gene and UG5_RS10355
   MetaNetX MNXR1406

46. D-Alanine Transport via Proton Symport
   D-alanine [extracellular space] + H+ [extracellular space] ⇌ D-alanine [cytosol] + H+ [cytosol]
   Genes: (UG5_RS06585 or UG5_RS16395) or UG5_RS14440 or (unknown gene and (UG5_RS06585 or UG5_RS16395))
   MetaNetX MNXR97135

47. deoxycytidine transport in via proton symport reversible
   Deoxycytidine [extracellular space] + H+ [extracellular space] ⇌ Deoxycytidine [cytosol] + H+ [cytosol]
   Genes: UG5_RS10355
   MetaNetX MNXR1480

48. Gemcitabine (2,2-difluorodeoxycytidine) Purine nucleoside ABC transporter
   ATP [cytosol] + Gemcitabine [extracellular space] + H2O [cytosol] → ADP [cytosol] + Gemcitabine [cytosol] + H+ [cytosol] + phosphate [cytosol]

49. 2,2-Difluorodeoxyuridine export
   2,2-Difluorodeoxyuridine [cytosol] → 2,2-Difluorodeoxyuridine [extracellular space]

50. deoxyguanosine transport in via proton symport
   Deoxyguanosine [extracellular space] + H+ [extracellular space] → Deoxyguanosine [cytosol] + H+ [cytosol]
   Genes: UG5_RS10355
   MetaNetX MNXR1529

51. deoxyinosine transport in via proton symport
   Deoxyinosine [extracellular space] + H+ [extracellular space] → Deoxyinosine [cytosol] + H+ [cytosol]
   Genes: UG5_RS10355
   MetaNetX MNXR1603

52. Deoxyribose transport via ABC system
   ATP [cytosol] + 2-deoxy-D-ribose [extracellular space] + H2O [cytosol] → ADP [cytosol] + 2-deoxy-D-ribose [cytosol] + H+ [cytosol] + phosphate [cytosol]
   Genes: unknown genes and UG5_RS09180
   MetaNetX MNXR53371

53. d_Serine transport via proton symport
   H+ [extracellular space] + D-serine [extracellular space] ⇌ H+ [cytosol] + D-serine [cytosol]
   Genes: UG5_RS06585 or UG5_RS16395
   MetaNetX MNXR1803

54. deoxyuridine transport in via proton symport
   Deoxyuridine [extracellular space] + H+ [extracellular space] → Deoxyuridine [cytosol] + H+ [cytosol]
   Genes: UG5_RS10355
   MetaNetX MNXR1815

55. D-Lactate Transport via Proton Symport
   H+ [extracellular space] + D-lactate [extracellular space] ⇌ H+ [cytosol] + D-lactate [cytosol]
   MetaNetX MNXR97838

56. ethanol reversible transport via proton symport
   Ethanol [extracellular space] + H+ [extracellular space] ⇌ Ethanol [cytosol] + H+ [cytosol]

57. Fucose 1-phosphate transport via phosphate antiport
   L-Fucose 1-phosphate [extracellular space] + 2 phosphate [cytosol] ⇌ L-Fucose 1-phosphate [cytosol] + 2 phosphate [extracellular space]
   Genes: UG5_RS08945
   MetaNetX MNXR2335

58. iron (II) transport via ABC system
   ATP [cytosol] + Fe2+ [extracellular space] + H2O [cytosol] → ADP [cytosol] + Fe2+ [cytosol] + H+ [cytosol] + phosphate [cytosol]
   Genes: UG5_RS07285 or UG5_RS07125
   MetaNetX MNXR2211

59. iron (III) transport via ABC system, EC 3.6.3.30
   ATP [cytosol] + Fe3+ [extracellular space] + H2O [cytosol] → ADP [cytosol] + Fe3+ [cytosol] + H+ [cytosol] + phosphate [cytosol]
   MetaNetX MNXR2227

60. iron III transport
   Fe3+ [extracellular space] → Fe3+ [cytosol]
   Genes: UG5_RS09535 and UG5_RS09530
   MetaNetX MNXR2228

61. Ferrichrome transport via ABC module
   ATP [cytosol] + Ferrichrome [extracellular space] + H2O [cytosol] → ADP [cytosol] + Ferrichrome [cytosol] + H+ [cytosol] + phosphate [cytosol]
   Genes: (UG5_RS11410 and UG5_RS11405 and (UG5_RS11395 or UG5_RS11400)) or unknown genes and UG5_RS10980 and unknown gene) or (UG5_RS05320 and UG5_RS05315) or (UG5_RS08420 or UG5_RS12780 or UG5_RS05325)
   MetaNetX MNXR2233

62. iron (III) dicitrate transport via ABC system
   ATP [cytosol] + 2 Citrate [extracellular space] + Fe3+ [extracellular space] + H2O [cytosol] → ADP [cytosol] + 2 Citrate [cytosol] + Fe3+ [cytosol] + H+ [cytosol] + phosphate [cytosol]
   Genes: UG5_RS10800
   MetaNetX MNXR2236

63. Folate Transport by ABCa11
   ATP [cytosol] + Folate [cytosol] + H2O [cytosol] → ADP [cytosol] + Folate [extracellular space] + H+ [cytosol] + phosphate [cytosol]
   Genes: 1158511.3.290_27.peg

64. formate transport in via proton symport
   Formate [extracellular space] + H+ [extracellular space] ⇌ Formate [cytosol] + H+ [cytosol]
   Genes: UG5_RS09350 or UG5_RS06410
   MetaNetX MNXR2278

65. D-fructose transport via PEP:Pyr PTS
   D-Fructose [extracellular space] + Phosphoenolpyruvate [cytosol] → D-Fructose 1-phosphate [cytosol] + Pyruvate [cytosol]
   Genes: unknown gene and UG5_RS11235 and UG5_RS13005 and UG5_RS11235 and UG5_RS11235
   MetaNetX MNXR82881

66. Glucose-6-phosphate transport via phosphate antiport
   D-Glucose 6-phosphate [extracellular space] + 2 phosphate [cytosol] → D-Glucose 6-phosphate [cytosol] + 2 phosphate [extracellular space]
   Genes: UG5_RS08945
   MetaNetX MNXR69086

67. Galactitol transport via PEP:Pyr PTS
   galactitol [extracellular space] + Phosphoenolpyruvate [cytosol] → Galactitol 1-phosphate [cytosol] + Pyruvate [cytosol]
   Genes: UG5_RS09070 and UG5_RS13005 and UG5_RS09060 and unknown gene and UG5_RS09065
   MetaNetX MNXR2532

68. D-galactose transport via ABC system, EC 3.6.3.17
   ATP [cytosol] + D-Galactose [extracellular space] + H2O [cytosol] → ADP [cytosol] + D-Galactose [cytosol] + H+ [cytosol] + phosphate [cytosol]
   MetaNetX MNXR50923

69. D-glucosamine transport via PEP:Pyr PTS
   D-Glucosamine [extracellular space] + Phosphoenolpyruvate [cytosol] → D-Glucosamine 6-phosphate [cytosol] + Pyruvate [cytosol]
   Genes: unknown gene and UG5_RS13005
   MetaNetX MNXR2545

70. gbbtn[c] ABC transport
   ATP [cytosol] + gamma-butyrobetaine [extracellular space] + H2O [cytosol] → ADP [cytosol] + gamma-butyrobetaine [cytosol] + H+ [cytosol] + phosphate [cytosol]
   Genes: unknown genes and UG5_RS11340
   MetaNetX MNXR93926

71. D-gluconate transport via proton symport, reversible
   D-gluconate [extracellular space] + H+ [extracellular space] ⇌ D-gluconate [cytosol] + H+ [cytosol]
   Genes: UG5_RS06895
   MetaNetX MNXR2667

72. D-glucose transport via ABC system, EC 3.6.3.17
   ATP [cytosol] + D-glucose [extracellular space] + H2O [cytosol] → ADP [cytosol] + D-glucose [cytosol] + H+ [cytosol] + phosphate [cytosol]
   Genes: UG5_RS08905
   MetaNetX MNXR93922

73. D-glucose transport via PEP:Pyr PTS
   D-glucose [extracellular space] + Phosphoenolpyruvate [cytosol] → D-Glucose 6-phosphate [cytosol] + Pyruvate [cytosol]
   Genes: ((UG5_RS07065 or UG5_RS08785) and (UG5_RS14760 or UG5_RS07065 or UG5_RS08785) and (UG5_RS08785 or UG5_RS07065)) or (UG5_RS13005 and (UG5_RS14760 or UG5_RS08785 or UG5_RS07065) and (UG5_RS07065 or UG5_RS08785) and (UG5_RS07065 or UG5_RS08785) and unknown gene) or (UG5_RS09045 and UG5_RS09045)
   MetaNetX MNXR93928

74. L-glutamine transport via ABC system, EC 3.6.3.21
   ATP [cytosol] + L-glutamine [extracellular space] + H2O [cytosol] → ADP [cytosol] + L-glutamine [cytosol] + H+ [cytosol] + phosphate [cytosol]
   Genes: 1158511.3.2635_24.peg
   MetaNetX MNXR2704

75. L-glutamate transport via ABC system, EC 3.6.3.21
   ATP [cytosol] + L-glutamate [extracellular space] + H2O [cytosol] → ADP [cytosol] + L-glutamate [cytosol] + H+ [cytosol] + phosphate [cytosol]
   Genes: UG5_RS17210
   MetaNetX MNXR39726

76. L-glutamate transport via proton symport, reversible
   L-glutamate [extracellular space] + H+ [extracellular space] ⇌ L-glutamate [cytosol] + H+ [cytosol]
   Genes: UG5_RS06315
   MetaNetX MNXR31615

77. Glycyl-L-asparagine transport via ABC system
   ATP [cytosol] + Glycyl-L-asparagine [extracellular space] + H2O [cytosol] → ADP [cytosol] + Glycyl-L-asparagine [cytosol] + H+ [cytosol] + phosphate [cytosol]
   Genes: (UG5_RS12565 or UG5_RS12545) or (UG5_RS12575 or UG5_RS12535) or (UG5_RS12560 or UG5_RS12540) or UG5_RS06725 or (UG5_RS12550 or UG5_RS12555 or UG5_RS09020)
   MetaNetX MNXR66738

78. Glycyl-L-aspartate transport via ABC system
   ATP [cytosol] + Glycyl-L-aspartate [extracellular space] + H2O [cytosol] → ADP [cytosol] + Glycyl-L-aspartate [cytosol] + H+ [cytosol] + phosphate [cytosol]
   Genes: (UG5_RS12545 or UG5_RS12565) or (UG5_RS12575 or UG5_RS12535) or (UG5_RS12540 or UG5_RS12560) or UG5_RS06725 or (UG5_RS12550 or UG5_RS09020 or UG5_RS12555)
   MetaNetX MNXR66732

79. Glycine betaine transport via ABC system
   ATP [cytosol] + glycine betaine [extracellular space] + H2O [cytosol] → ADP [cytosol] + glycine betaine [cytosol] + H+ [cytosol] + phosphate [cytosol]
   Genes: unknown genes and UG5_RS11340) or UG5_RS11340
   MetaNetX MNXR2744

80. Glycine betaine transport via proton symport, reversible
   glycine betaine [extracellular space] + H+ [extracellular space] ⇌ glycine betaine [cytosol] + H+ [cytosol]
   Genes: UG5_RS05365 or UG5_RS14405
   MetaNetX MNXR2745

81. glycerol-3-phosphate transport in via proton symport irreversible
   Glycerol 3-phosphate [extracellular space] + H+ [extracellular space] → Glycerol 3-phosphate [cytosol] + H+ [cytosol]
   Genes: UG5_RS09500

82. Gly-Cys ABC transporter
   ATP [cytosol] + Gly-Cys [extracellular space] + H2O [cytosol] → ADP [cytosol] + Gly-Cys [cytosol] + H+ [cytosol] + phosphate [cytosol]
   Genes: (UG5_RS12545 or UG5_RS12565) or (UG5_RS12575 or UG5_RS12535) or (UG5_RS12540 or UG5_RS12560) or UG5_RS06725 or (UG5_RS12550 or UG5_RS12555 or UG5_RS09020)
   MetaNetX MNXR29608

83. Glycerol Transport via Channel
   Glycerol [cytosol] ⇌ Glycerol [extracellular space]
   Genes: UG5_RS14150
   MetaNetX MNXR100343

84. Glycyl-L-glutamine transport via ABC system
   ATP [cytosol] + Glycyl-L-glutamine [extracellular space] + H2O [cytosol] → ADP [cytosol] + Glycyl-L-glutamine [cytosol] + H+ [cytosol] + phosphate [cytosol]
   Genes: (UG5_RS12545 or UG5_RS12565) or (UG5_RS12575 or UG5_RS12535) or (UG5_RS12540 or UG5_RS12560) or UG5_RS06725 or (UG5_RS09020 or UG5_RS12555 or UG5_RS12550)
   MetaNetX MNXR66739

85. Glycyl-L-glutamate transport via ABC system
   ATP [cytosol] + Glycyl-L-glutamate [extracellular space] + H2O [cytosol] → ADP [cytosol] + Glycyl-L-glutamate [cytosol] + H+ [cytosol] + phosphate [cytosol]
   Genes: (UG5_RS12545 or UG5_RS12565) or (UG5_RS12575 or UG5_RS12535) or (UG5_RS12540 or UG5_RS12560) or UG5_RS06725 or (UG5_RS09020 or UG5_RS12555 or UG5_RS12550)
   MetaNetX MNXR66729

86. Transport of Glycylleucine by the Apical Pept1 Amino Acid Transporters
   Glycylleucine [extracellular space] + H+ [extracellular space] → Glycylleucine [cytosol] + H+ [cytosol]
   Genes: (UG5_RS12545 or UG5_RS12565) or (UG5_RS12575 or UG5_RS12535) or (UG5_RS12560 or UG5_RS12540) or UG5_RS06725 or (UG5_RS09020 or UG5_RS12555 or UG5_RS12550)
   MetaNetX MNXR100350

87. Glycyl-L-methionine transport via ABC system
   ATP [cytosol] + Glycyl-L-methionine [extracellular space] + H2O [cytosol] → ADP [cytosol] + Glycyl-L-methionine [cytosol] + H+ [cytosol] + phosphate [cytosol]
   Genes: (UG5_RS12565 or UG5_RS12545) or (UG5_RS12535 or UG5_RS12575) or (UG5_RS12560 or UG5_RS12540) or UG5_RS06725 or (UG5_RS12555 or UG5_RS09020 or UG5_RS12550)
   MetaNetX MNXR66730

88. Glycyl-L-phenylalanine transport via ABC system
   ATP [cytosol] + Glycylphenylalanine [extracellular space] + H2O [cytosol] → ADP [cytosol] + Glycylphenylalanine [cytosol] + H+ [cytosol] + phosphate [cytosol]
   Genes: (UG5_RS12565 or UG5_RS12545) or (UG5_RS12535 or UG5_RS12575) or (UG5_RS12560 or UG5_RS12540) or UG5_RS06725 or (UG5_RS09020 or UG5_RS12555 or UG5_RS12550)
   MetaNetX MNXR29610

Subsystem: Transport, extracellular